MCF7_Zielinski_2017_core (MathCancer/PhysiCell), a genome-scale metabolic model of Homo sapiens: subsystems with one or two reactions
The model file names no subsystems; reactions are grouped by the subsystem or pathway that their identifiers have in BiGG, VMH, KEGG or MetaCyc, so a group may be only a fragment of its pathway.

1. atp demand
   ATP + H2O -> ADP + H+ + Phosphate  (cytosol)
Subsystem: Exchange/demand reaction

1. Acetoacetyl-CoA:acetate CoA-transferase, EC 6.2.1.16
   Acetoacetate + ATP + CoA -> Acetoacetyl-CoA + AMP + Diphosphate  (cytosol)
   Genes: AACS
Subsystem: Propanoate metabolism

1. acetyl-CoA carboxylase, EC 6.4.1.2
   Acetyl-CoA + ATP + Bicarbonate -> ADP + H+ + Malonyl-CoA + Phosphate  (cytosol)
   Genes: ACACA or ACACA or ACACA or ACACA or ACACA or (ACACA and ACACB) or (ACACA and ACACB) or (ACACA and ACACB) or (ACACA and ACACB) or (ACACA and ACACB)
Subsystem: Membrane Lipid Metabolism

1. phosphoribosylaminoimidazole carboxylase, EC 4.1.1.21
   5-amino-1-(5-phospho-D-ribosyl)imidazole + CO2 <-> 5-amino-1-(5-phospho-D-ribosyl)imidazole-4-carboxylate + H+  (cytosol)
   Genes: PAICS
Subsystem: IMP Biosynthesis

1. carnitine O-aceyltransferase, mitochondrial, EC 2.3.1.7
   O-Acetylcarnitine + CoA <-> Acetyl-CoA + L-Carnitine  (mitochondrion)
   Genes: CRAT
Subsystem: Fatty Acid Metabolism

1. dihydrofolate reductase, EC 1.5.1.3
   7,8-Dihydrofolate + H+ + NADH <-> NAD+ + 5,6,7,8-Tetrahydrofolate  (cytosol)
   Genes: DHFR
Subsystem: Cofactor and Prosthetic Group Biosynthesis

1. dihydoorotic acid dehydrogenase (quinone10)
   (S)-Dihydroorotate [cytosol] + Ubiquinone-10 [mitochondrion] -> Orotate [cytosol] + Ubiquinol-10 [mitochondrion]
   Genes: DHODH
Subsystem: Pyrimidine Biosynthesis

1. Tetrahydrobiopterin-4a-carbinolamine dehydratase
   Tetrahydrobiopterin-4a-carbinolamine -> 6,7-Dihydrobiopterin + H2O  (cytosol)
   Genes: PCBD1 or PCBD1
2. 6,7-dihydropteridine reductase, EC 1.5.1.34
   6,7-Dihydrobiopterin + H+ + NADH -> NAD+ + Tetrahydrobiopterin  (cytosol)
   Genes: QDPR
Subsystem: Tetrahydrobiopterin

1. electron transfer flavoprotein
   Electron transfer flavoprotein oxidized + FADH2 -> Electron transfer flavoprotein reduced + FAD  (mitochondrion)
   Genes: (ETFA and ETFB) or (ETFA and ETFB)
2. Electron transfer flavoprotein-ubiquinone oxidoreductase
   Electron transfer flavoprotein reduced + Ubiquinone-10 -> Electron transfer flavoprotein oxidized + Ubiquinol-10  (mitochondrion)
   Genes: ETFDH
Subsystem: Fatty acid oxidation

1. C160 fatty acid activation
   ATP + CoA + Hexadecanoate (n-C16:0) -> AMP + Palmitoyl-CoA (n-C16:0CoA) + Diphosphate  (cytosol)
   Genes: ACSL5 or ACSL1 or 22305 or 22305 or ACSL3 or ACSL3
Subsystem: Fatty acid synthesis

1. fatty-acid--CoA ligase (hexadecenoate)
   ATP + CoA + Hexadecenoate (n-C16:1) <-> AMP + Hexadecenoyl-CoA (n-C16:1CoA) + Diphosphate  (cytosol)
   Genes: ACSL1
Subsystem: Fatty acid activation

1. formate dehydrogenase, EC 1.2.1.2
   Formate + NAD+ -> CO2 + NADH  (cytosol)
   Genes: ALDH1L1
Subsystem: Methane metabolism

1. L-glutamate 5-semialdehyde dehydratase, reversible, mitochondrial
   L-Glutamate 5-semialdehyde <-> 1-Pyrroline-5-carboxylate + H+ + H2O  (mitochondrion)
Subsystem: Proline Metabolism

1. UTP-glucose-1-phosphate uridylyltransferase
   D-Glucose 1-phosphate + H+ + UTP -> Diphosphate + UDPglucose  (cytosol)
   Genes: UGP2 or UGP2 or UGP2
Subsystem: Galactose metabolism

1. Carboxylic acid dissociation
   CO2 + H2O <-> H+ + Bicarbonate  (cytosol)
   Genes: CA3 or CA12 or CA13 or CA4 or CA7 or CA14 or CA7 or CA12 or CA1 or CA9 or CA2
Subsystem: Nitrogen metabolism

1. malic enzyme (NADP), EC 1.1.1.40
   L-Malate + NADP+ -> CO2 + NADPH + Pyruvate  (cytosol)
   Genes: ME1
2. inorganic diphosphatase, EC 3.6.1.1
   H2O + Diphosphate -> H+ + 2 Phosphate  (cytosol)
   Genes: PPA1
Subsystem: Anaplerotic Reactions

1. malic enzyme (NADP), mitochondrial, EC 1.1.1.40
   L-Malate + NADP+ -> CO2 + NADPH + Pyruvate  (mitochondrion)
   Genes: ME2 or ME3
2. pyruvate carboxylase, EC 6.4.1.1
   ATP + Bicarbonate + Pyruvate -> ADP + H+ + Oxaloacetate + Phosphate  (mitochondrion)
   Genes: PC or PC
Subsystem: Pyruvate metabolism

1. myo-inositol 1-phosphatase, EC 3.1.3.25
   H2O + 1D-myo-Inositol 1-phosphate -> myo-Inositol + Phosphate  (cytosol)
   Genes: IMPA1 or IMPA2
Subsystem: Cell Envelope Biosynthesis

1. myo-Inositol-1-phosphate synthase, EC 5.5.1.4
   D-Glucose 6-phosphate -> 1D-myo-Inositol 1-phosphate  (cytosol)
   Genes: ISYNA1
Subsystem: Inositol phosphate metabolism

1. nucleoside-diphosphatase (dUDP), EC 3.6.1.23
   dUDP + H2O -> dUMP + H+ + Phosphate  (cytosol)
   Genes: DTYMK
2. nucleoside-diphosphate kinase (ATP:GDP), mitochondrial, EC 2.7.4.6
   ATP + GDP <-> ADP + GTP  (mitochondrion)
   Genes: NME4
Subsystem: Nucleotides

1. phosphoglucomutase, EC 5.4.2.2, 5.4.2.5, 5.4.2.8
   D-Glucose 1-phosphate <-> D-Glucose 6-phosphate  (cytosol)
   Genes: PGM1 or PGM2
Subsystem: Alternate Carbon Metabolism

1. L-Phenylalanine,tetrahydrobiopterin:oxygen oxidoreductase (4-hydroxylating)
   O2 + L-Phenylalanine + Tetrahydrobiopterin -> Tetrahydrobiopterin-4a-carbinolamine + L-Tyrosine  (cytosol)
   Genes: PAH
Subsystem: Tyr, Phe, Trp Biosynthesis

1. Phosphate transporter, peroxisome
   Phosphate [cytosol] <-> Phosphate [peroxisome]
Subsystem: Transport, Glycosomal

1. phosphoribosylaminoimidazolesuccinocarboxamide synthase
   5-amino-1-(5-phospho-D-ribosyl)imidazole-4-carboxylate + L-Aspartate + ATP <-> (S)-2-[5-Amino-1-(5-phospho-D-ribosyl)imidazole-4-carboxamido]succinate + ADP + H+ + Phosphate  (cytosol)
   Genes: PAICS
Subsystem: Purine synthesis

1. phosphoribosylpyrophosphate synthetase, EC 2.7.6.1
   ATP + alpha-D-Ribose 5-phosphate <-> AMP + H+ + 5-Phospho-alpha-D-ribose 1-diphosphate  (cytosol)
   Genes: PRPS1 or PRPS2 or PRPS1L1 or PRPS1L1
Subsystem: Histidine metabolism

1. tyrosine transaminase, EC 2.6.1.1, 2.6.1.5, 2.6.1.57
   2-Oxoglutarate + L-Tyrosine <-> 3-(4-Hydroxyphenyl)pyruvate + L-Glutamate  (cytosol)
   Genes: GOT1
Subsystem: Tyrosine, Tryptophan, and Phenylalanine Metabolism

1. FADH2 transport, mitochondria
   FADH2 [cytosol] <-> FADH2 [mitochondrion]
2. FAD transport by free diffusion, mitochondria
   FAD [cytosol] <-> FAD [mitochondrion]
Subsystem: Transport, mitochondria

1. ATP maintenance requirement, EC 3.6.1.15, 3.6.1.3, 3.6.1.5
   ATP + H2O -> ADP + H+ + Phosphate  (cytosol)
Subsystem: Biomass and maintenance functions